Transport, extracellular in Catenibacterium mitsuokai DSM 15897
Subsystem of EMBL GEMs Catenibacterium mitsuokai DSM 15897, a genome-scale metabolic model of Catenibacterium mitsuokai DSM 15897. It holds 26 reactions and 9 genes.
The model file names no subsystems; reactions are grouped by the subsystem or pathway that their identifiers have in BiGG, VMH, KEGG or MetaCyc, so a group may be only a fragment of its pathway.

reaction | equation | compartment | EC | gene rule | PMID
ABUTt2r: 4 aminobutyrate reversible transport in via proton symport | 4-Aminobutanoate [extracellular space] + H+ [extracellular space] ⇌ 4-Aminobutanoate [cytosol] + H+ [cytosol] | several | - | NQ499_RS04370 | -
ACALDt: Acetaldehyde reversible transport | Acetaldehyde [extracellular space] ⇌ Acetaldehyde [cytosol] | several | - | none (spontaneous) | -
ACt2r: Acetate reversible transport via proton symport | Acetate [extracellular space] + H+ [extracellular space] ⇌ Acetate [cytosol] + H+ [cytosol] | several | - | - | -
ALAt4: Alanine-Sodium symporter | L-Alanine [extracellular space] + Sodium [extracellular space] → L-Alanine [cytosol] + Sodium [cytosol] | several | - | NQ499_RS04570 | -
ARAB_Dt: D arabinose reversible transport | D Arabinose [extracellular space] ⇌ D Arabinose [cytosol] | several | - | - | -
ARGt2r: L arganine reversible transport via proton symport | L-Arginine [extracellular space] + H+ [extracellular space] → L-Arginine [cytosol] + H+ [cytosol] | several | - | NQ499_RS04370 | -
BZt: Benzoate transport (diffusion) | Benzoate [extracellular space] ⇌ Benzoate [cytosol] | several | - | none (spontaneous) | -
CADVt: Lysine/Cadaverine antiporter | 1,5-Diaminopentane [cytosol] + H+ [extracellular space] + L-Lysine [extracellular space] → H+ [cytosol] + L-Lysine [cytosol] + 1,5-Diaminopentane [extracellular space] | several | - | - | -
CO2t: CO2 transporter via diffusion | CO2 [extracellular space] ⇌ CO2 [cytosol] | several | - | none (spontaneous) | -
ETHAt: Ethanolamine transport via diffusion  extracellular | Ethanolamine [extracellular space] ⇌ Ethanolamine [cytosol] | several | - | - | -
GLYALDt: Glyceraldehyde facilitated diffusion | D-Glyceraldehyde [extracellular space] ⇌ D-Glyceraldehyde [cytosol] | several | - | NQ499_RS11050 | -
GLYCLTt2r: Glycolate transport via proton symport, reversible | Glycolate [extracellular space] + H+ [extracellular space] ⇌ Glycolate [cytosol] + H+ [cytosol] | several | - | - | -
GLYCt: Glycerol transport via channel | Glycerol [cytosol] ⇌ Glycerol [extracellular space] | several | - | NQ499_RS05380 or NQ499_RS11050 | -
GUAt2r: Guanine reversible transport via proton symport | Guanine [extracellular space] + H+ [extracellular space] → Guanine [cytosol] + H+ [cytosol] | several | - | NQ499_RS09985 | -
H2Ot: H2O transport via diffusion | H2O [extracellular space] ⇌ H2O [cytosol] | several | - | NQ499_RS11050 (can also be spontaneous) | -
H2St | Hydrogen sulfide [extracellular space] ⇌ Hydrogen sulfide [cytosol] | several | - | none (spontaneous) | -
HCO3_NAt: HCO3 NAt | Sodium [extracellular space] + Bicarbonate [extracellular space] ⇌ Bicarbonate [cytosol] + Sodium [cytosol] | several | - | - | -
HXANt2r: Hypoxanthine reversible transport via proton symport | H+ [extracellular space] + Hypoxanthine [extracellular space] → H+ [cytosol] + Hypoxanthine [cytosol] | several | - | NQ499_RS09985 | -
Kt2r: Potassium reversible transport  via proton symport | H+ [extracellular space] + Potassium [extracellular space] → H+ [cytosol] + Potassium [cytosol] | several | - | NQ499_RS09105 and NQ499_RS09110 | -
LCTSt: Lactose transport via proton symport | H+ [extracellular space] + Lactose [extracellular space] ⇌ H+ [cytosol] + Lactose [cytosol] | several | - | - | -
L_LACt2r: L lactate reversible transport via proton symport | H+ [extracellular space] + L-Lactate [extracellular space] ⇌ H+ [cytosol] + L-Lactate [cytosol] | several | - | - | -
MELIBt2: Melibiose transport in via symport | H+ [extracellular space] + Melibiose [extracellular space] → H+ [cytosol] + Melibiose [cytosol] | several | - | melB | -
NH4t: Ammonia reversible transport | Ammonium [extracellular space] ⇌ Ammonium [cytosol] | several | - | NQ499_RS11890 (can also be spontaneous) | -
O2t: O2 transport  diffusion | O2 [extracellular space] ⇌ O2 [cytosol] | several | - | none (spontaneous) | -
SPMDt3: Spermidine transport out via proton antiport | Spermidine [cytosol] + H+ [extracellular space] → H+ [cytosol] + Spermidine [extracellular space] | several | - | - | -
UREAt: Urea transport via facilitate diffusion | Urea [extracellular space] ⇌ Urea [cytosol] | several | - | NQ499_RS11050 | -